Path2Models BMID000000141009: beta-Alanine metabolism
Organism: Thermovirga lienii (strain ATCC BAA-1197 / DSM 17291 / Cas60314)
8 reactions and 7 genes.
The model assigns no subsystems; reactions are grouped by the KEGG pathway of their KEGG reaction, so a group may be only a fragment of its pathway. Arrows are two-way because the pipeline did not curate directions.

1. S-adenosylmethioninamine:spermidine 3-aminopropyltransferase (MNXR4895_i), EC 2.5.1.16, 2.5.1.22
   H(+) + 5'-S-methyl-5'-thioadenosine + spermine(4+) ⇌ spermidine(3+) + S-adenosylmethioninaminium  (intracellular)
   Genes: Tlie_1045

2. beta-alanine:2-oxoglutarate aminotransferase (MNXR32735_i), EC 2.6.1.19, 2.6.1.55
   3-oxopropanoate + L-glutamate ⇌ beta-alanine zwitterion + 2-oxoglutarate  (intracellular)
   Genes: Tlie_1699

3. (R)-Pantoate:beta-alanine ligase (AMP-forming) (MNXR4088_i), EC 6.3.2.1
   H(+) + diphosphate(3-) + AMP + (R)-pantothenate ⇌ beta-alanine zwitterion + ATP + (R)-pantoate  (intracellular)
   Genes: Tlie_1244 or MetaCyc_GH7T_1297_MONOMER

4. L-aspartate 1-carboxy-lyase (beta-alanine-forming) (MNXR855_i), EC 4.1.1.11, 4.1.1.15
   H(+) + L-aspartate(1-) ⇌ CO(2) + beta-alanine zwitterion  (intracellular)
   Genes: Tlie_0189

5. L-Alanine:3-oxopropanoate aminotransferase (MNXR738_i), EC 2.6.1.18
   3-oxopropanoate + L-alanine zwitterion ⇌ beta-alanine zwitterion + pyruvate  (intracellular)
   Genes: Tlie_1699

6. N-Carbamoyl-beta-alanine amidohydrolase (MNXR5290_i), EC 3.5.1.6
   2 H(+) + H2O + N-carbamoyl-beta-alaninate ⇌ CO(2) + beta-alanine zwitterion + NH4(+)  (intracellular)

7. 5,6-Dihydrouracil:NADP+ oxidoreductase (MNXR1810_i), EC 1.3.1.1, 1.3.1.2
   H(+) + uracil + NADPH ⇌ NADP(+) + 5,6-dihydrouracil  (intracellular)

8. 5,6-Dihydrouracil amidohydrolase (MNXR1580_i), EC 3.5.2.2
   H2O + 5,6-dihydrouracil ⇌ H(+) + N-carbamoyl-beta-alaninate  (intracellular)
   Genes: Tlie_1722 or MetaCyc_GH7T_1781_MONOMER